One subsystem of Path2Models BMID000000140649, a genome-scale metabolic model of Desulfohalobium retbaense (strain DSM 5692): 1 reaction and 2 genes.
The model assigns no subsystems; reactions are grouped by the KEGG pathway of their KEGG reaction, so a group may be only a fragment of its pathway. Arrows are two-way because the pipeline did not curate directions.

1. Palmitoyl-CoA hydrolase, EC 3.1.2.2, 3.1.2.22
   H2O + palmitoyl-CoA <-> H(+) + palmitate + CoA  (intracellular)
   Genes: Dret_0042 or Dret_1756

Genes: Dret_0042, Dret_1756

Subsystem: Fatty acid elongation